Path2Models BMID000000140793: Citrate cycle (TCA cycle)
Organism: Methylibium petroleiphilum (strain PM1)
26 reactions and 46 genes.
The model assigns no subsystems; reactions are grouped by the KEGG pathway of their KEGG reaction, so a group may be only a fragment of its pathway. Arrows are two-way because the pipeline did not curate directions.

reaction | equation | compartment | EC | gene rule | PMID
oxalosuccinate carboxy-lyase (2-oxoglutarate-forming) | H(+) + oxalatosuccinate(3-) <-> CO(2) + 2-oxoglutarate | intracellular | 1.1.1.41, 1.1.1.42, 4.1.1.- | Mpe_A2468 or MetaCyc_GHBE_2500_MONOMER | -
R00621 | 2 H(+) + 2-oxoglutarate + Thiamine diphosphate <-> CO(2) + 3-Carboxy-1-hydroxypropyl-ThPP | intracellular | 1.2.4.2 | Mpe_A2013 or Mpe_A2010 or Mpe_A2012 or Mpe_A2126 or Mpe_A2524 | -
R03316 | [Dihydrolipoyllysine-residue succinyltransferase] S-succinyldihydrolipoyllysine + Thiamine diphosphate <-> 3-Carboxy-1-hydroxypropyl-ThPP + Enzyme N6-(lipoyl)lysine | intracellular | 1.2.4.2 | Mpe_A2013 or Mpe_A2010 or Mpe_A2012 or Mpe_A2126 or Mpe_A2524 | -
R03270 | H(+) + [Dihydrolipoyllysine-residue acetyltransferase] S-acetyldihydrolipoyllysine + Thiamine diphosphate <-> 2-Hydroxyethyl-ThPP + Enzyme N6-(lipoyl)lysine | intracellular | 1.2.4.1 | Mpe_A0874 or Mpe_A1601 or Mpe_A1602 or Mpe_A2128 or Mpe_A1600 or Mpe_A2010 or Mpe_A2126 or Mpe_A2127 or Mpe_A2524 | -
pyruvate:thiamin diphosphate acetaldehydetransferase (decarboxylating) | H(+) + H(+) + pyruvate + Thiamine diphosphate <-> CO(2) + 2-Hydroxyethyl-ThPP | intracellular | 1.2.4.1, 2.2.1.6, 4.1.1.1 | Mpe_A0874 or Mpe_A1601 or Mpe_A1602 or Mpe_A2128 or Mpe_A1557 or Mpe_A2104 or Mpe_A2105 or Mpe_B0544 or Mpe_A1600 or Mpe_A2010 or Mpe_A2126 or Mpe_A2127 or Mpe_A2524 or MetaCyc_GHBE_883_MONOMER or MetaCyc_GHBE_1624_MONOMER or MetaCyc_GHBE_1625_MONOMER or MetaCyc_GHBE_2154_MONOMER | -
GTP:oxaloacetate carboxy-lyase (adding GTP;phosphoenolpyruvate-forming) | H(+) + oxaloacetate + GTP <-> CO(2) + GDP(2-) + phosphoenolpyruvate | intracellular | 4.1.1.32 | Mpe_A3705 or Mpe_A3003 or Mpe_A3255 or MetaCyc_GHBE_3750_MONOMER | -
ITP:oxaloacetate carboxy-lyase (adding ITP; phosphoenolpyruvate-forming) | H(+) + CO(2) + phosphoenolpyruvate + IDP <-> ITP(3-) + oxaloacetate | intracellular | 4.1.1.32, 4.1.1.49 | Mpe_A3705 or Mpe_A3003 or Mpe_A3255 | -
Succinate:CoA ligase (IDP-forming) | H(+) + phosphate + IDP + succinyl-CoA(5-) <-> CoA + succinate(2-) + ITP(3-) | intracellular | 6.2.1.4 | Mpe_A0071 or Mpe_A0072 | -
Succinate:CoA ligase (ADP-forming) | ADP + phosphate + succinyl-CoA(5-) <-> CoA + succinate(2-) + ATP | intracellular | 6.2.1.4, 6.2.1.5 | Mpe_A0071 or Mpe_A0072 | -
Succinate:CoA ligase (GDP-forming) | H(+) + CoA + succinate(2-) + GTP <-> GDP(2-) + phosphate + succinyl-CoA(5-) | intracellular | 6.2.1.4 | Mpe_A0071 or Mpe_A0072 | -
succinyl-CoA:enzyme N6-(dihydrolipoyl)lysine S-succinyltransferase | dihydrolipoylprotein + succinyl-CoA(5-) <-> CoA + [Dihydrolipoyllysine-residue succinyltransferase] S-succinyldihydrolipoyllysine | intracellular | 2.3.1.61 | Mpe_A2012 or Mpe_A2010 or Mpe_A2013 or Mpe_A2126 or Mpe_A2524 | -
2-oxoglutarate:ferredoxin oxidoreductase (decarboxylating) | 2 H(+) + CO(2) + 2 reduced ferredoxin + succinyl-CoA(5-) <-> CoA + 2 oxidized ferredoxin + 2-oxoglutarate | intracellular | 1.2.7.3 | Mpe_A2010 or Mpe_A2012 or Mpe_A2013 or Mpe_A2126 or Mpe_A2524 | -
Isocitrate:NAD+ oxidoreductase (decarboxylating) | NAD(+) + isocitrate(3-) <-> NADH(2-) + CO(2) + 2-oxoglutarate | intracellular | 1.1.1.286, 1.1.1.41 | Mpe_A2468 | -
pyruvate:ferredoxin 2-oxidoreductase (CoA-acetylating) | H(+) + CO(2) + reduced ferredoxin + acetyl-CoA(4-) <-> CoA + oxidized ferredoxin + pyruvate | intracellular | 1.2.7.-, 1.2.7.1 | Mpe_A0874 or Mpe_A1600 or Mpe_A1601 or Mpe_A1602 or Mpe_A2010 or Mpe_A2126 or Mpe_A2127 or Mpe_A2128 or Mpe_A2524 | -
Pyruvate:carbon-dioxide ligase (ADP-forming) | pyruvate + ATP + bicarbonate <-> H(+) + oxaloacetate + ADP + phosphate | intracellular | 6.4.1.1 | - | -
acetyl-CoA:oxaloacetate C-acetyltransferase (thioester-hydrolysing) | H2O + acetyl-CoA(4-) + oxaloacetate <-> H(+) + CoA + citrate | intracellular | 2.3.3.1, 2.3.3.3, 4.1.3.7 | Mpe_A2165 or Mpe_A2173 or MetaCyc_GHBE_2194_MONOMER | -
citrate hydro-lyase (cis-aconitate-forming) | H2O + cis-aconitate(3-) <-> citrate | intracellular | 4.2.1.3, 4.2.1.4 | Mpe_A1358 or Mpe_A1363 or MetaCyc_GHBE_1376_MONOMER or MetaCyc_GHBE_1381_MONOMER | -
acetyl-CoA:oxaloacetate C-acetyltransferase [(pro-S)-carboxymethyl-forming, ADP-phosphorylating] | CoA + citrate + ATP <-> acetyl-CoA(4-) + oxaloacetate + ADP + phosphate | intracellular | 2.3.3.8, 4.1.3.6 | Mpe_A2165 or Mpe_A2173 | -
acetyl-CoA:enzyme N6-(dihydrolipoyl)lysine S-acetyltransferase | dihydrolipoylprotein + acetyl-CoA(4-) <-> CoA + [Dihydrolipoyllysine-residue acetyltransferase] S-acetyldihydrolipoyllysine | intracellular | 2.3.1.12 | Mpe_A1600 or Mpe_A2127 or Mpe_A0874 or Mpe_A1601 or Mpe_A1602 or Mpe_A2010 or Mpe_A2126 or Mpe_A2128 or Mpe_A2524 | -
(S)-malate:NAD+ oxidoreductase | H(+) + NADH(2-) + oxaloacetate <-> NAD(+) + (S)-malate | intracellular | 1.1.1.299, 1.1.1.37, 1.1.1.38 | Mpe_A2172 or Mpe_B0497 or MetaCyc_GHBE_4396_MONOMER or MetaCyc_GHBE_2201_MONOMER | -
(S)-malate hydro-lyase (fumarate-forming) | H2O + fumarate(2-) <-> (S)-malate | intracellular | 4.2.1.2 | Mpe_A1382 or Mpe_A3332 or MetaCyc_GHBE_1402_MONOMER or MetaCyc_GHBE_3371_MONOMER | -
enzyme N6-(dihydrolipoyl)lysine:NAD+ oxidoreductase | H(+) + NADH(2-) + Enzyme N6-(lipoyl)lysine <-> dihydrolipoylprotein + NAD(+) | intracellular | 1.8.1.4 | Mpe_A2010 or Mpe_A2126 or Mpe_A2524 or Mpe_A2012 or Mpe_A2013 or Mpe_A0874 or Mpe_A1600 or Mpe_A1601 or Mpe_A1602 or Mpe_A2127 or Mpe_A2128 | -
ATP:oxaloacetate carboxy-lyase (transphosphorylating;phosphoenolpyruvate-forming) | CO(2) + ADP + phosphoenolpyruvate <-> ATP + oxaloacetate | intracellular | 4.1.1.49 | Mpe_A3003 or Mpe_A3255 or Mpe_A3705 | -
Succinate:ubiquinone oxidoreductase | succinate(2-) + Ubiquinone <-> Ubiquinol + fumarate(2-) | intracellular | 1.3.5.1 | Mpe_A2167 or Mpe_A2168 or Mpe_A2169 or Mpe_A2170 | -
Isocitrate:NADP+ oxidoreductase | H(+) + oxalatosuccinate(3-) + NADPH <-> NADP(+) + isocitrate(3-) | intracellular | 1.1.1.42 | Mpe_A2468 | -
isocitrate hydro-lyase (cis-aconitate-forming) | H2O + cis-aconitate(3-) <-> isocitrate(3-) | intracellular | 4.2.1.3 | Mpe_A1358 or Mpe_A1363 | -